One subsystem of 761_or_mb1_mdr_rdr_dp_mb2_lib_bz_fix (JorgeAEP/JorgeEspejel_MasterThesis), a genome-scale metabolic model of an organism or community that the file does not name: 7 reactions and 6 genes.
The model file names no subsystems; reactions are grouped by the subsystem or pathway that their identifiers have in BiGG, VMH, KEGG or MetaCyc, so a group may be only a fragment of its pathway.

1. Acetolactate decarboxylase, EC 4.1.1.5
   (S)-2-Acetolactate + H+ -> R Acetoin + CO2  (cytosol)
   Genes: CMKDEE_03000
   Rhea 21580, 21581; KEGG R02948; MetaNetX MNXR95270

2. Acetate CoA ligase AMP-forming
   Acetate + ATP -> Acetyl adenylate + Diphosphate  (cytosol)
   Genes: CMKDEE_03227

3. Acetyl adenylate CoA ligase AMP-forming
   CoA + Acetyl adenylate <-> Acetyl-CoA + AMP  (cytosol)
   Genes: CMKDEE_03227

4. N-acetyl-D-mannosamine kinase
   N-Acetyl-D-mannosamine + ATP -> N-Acetyl-D-mannosamine 6-phosphate + ADP + H+  (cytosol)
   Genes: CMKDEE_03372

5. Gluconokinase
   ATP + D-Gluconate -> 6-Phospho-D-gluconate + ADP + H+  (cytosol)
   Genes: CMKDEE_03218

6. Aldose 1-epimerase, EC 5.1.3.3
   Alpha D-glucose <-> D-Glucose  (cytosol)
   Genes: CMKDEE_03200
   MetaNetX MNXR137960

7. 6-pyruvoyltetrahydropterin synthase
   2-Amino-4-hydroxy-6-(erythro-1,2,3-trihydroxypropyl)dihydropteridine triphosphate <-> 6-Pyruvoyl-5,6,7,8-tetrahydropterin + Inorganic triphosphate  (cytosol)
   Genes: CMKDEE_02109

Genes: CMKDEE_03227, CMKDEE_03000, CMKDEE_03372, CMKDEE_03218, CMKDEE_03200, CMKDEE_02109

Subsystem: Carbohydrate Metabolism